Cardiolipin Biosynthesis CL(14:0/16:0/16:0/22:1(13Z)) (SMP0096535, PW097558)

Organism: Drosophila melanogaster
Category: Metabolic

Summary
Cardiolipin (CL) is an important component of the inner mitochondrial membrane where it constitutes about 20% of the total lipid composition. It is essential for the optimal function of numerous enzymes that are involved in mitochondrial energy metabolism (Wikipedia). Cardiolipin biosynthesis occurs mainly in the mitochondria, but there also exists an alternative synthesis route for CDP-diacylglycerol that takes place in the endoplasmic reticulum. This second route may supplement this pathway. All membrane-localized enzymes are coloured dark green in the image. First, dihydroxyacetone phosphate (or glycerone phosphate) from glycolysis is used by the cytosolic enzyme glycerol-3-phosphate dehydrogenase [NAD(+)] to synthesize sn-glycerol 3-phosphate. Second, the mitochondrial outer membrane enzyme glycerol-3-phosphate acyltransferase esterifies an acyl-group to the sn-1 position of sn-glycerol 3-phosphate to form 1-acyl-sn-glycerol 3-phosphate (lysophosphatidic acid or LPA). Third, the enzyme 1-acyl-sn-glycerol-3-phosphate acyltransferase converts LPA into phosphatidic acid (PA or 1,2-diacyl-sn-glycerol 3-phosphate) by esterifying an acyl-group to the sn-2 position of the glycerol backbone. PA is then transferred to the inner mitochondrial membrane to continue cardiolipin synthesis. Fourth, magnesium-dependent phosphatidate cytidylyltransferase catalyzes the conversion of PA into CDP-diacylglycerol. Fifth, CDP-diacylglycerol--glycerol-3-phosphate 3-phosphatidyltransferase synthesizes phosphatidylglycerophosphate (PGP). Sixth, phosphatidylglycerophosphatase and protein-tyrosine phosphatase dephosphorylates PGP to form phosphatidylglycerol (PG). Last, cardiolipin synthase catalyzes the synthesis of cardiolipin by transferring a phosphatidyl group from a second CDP-diacylglycerol to PG. It requires a divalent metal cation cofactor.

Reactions and transport
1. NADH + Dihydroxyacetone phosphate + Hydrogen Ion => NAD + Glycerol 3-phosphate; catalysed by Glycerol-3-phosphate dehydrogenase [NAD(+)], cytoplasmic (Gpdh)
2. Tetradecanoyl-CoA + Glycerol 3-phosphate => Coenzyme A + LPA(14:0/0:0); catalysed by BcDNA.GH07066 (mino)
3. Palmityl-CoA + LPA(14:0/0:0) => Coenzyme A + PA(14:0/16:0); catalysed by 1-acyl-sn-glycerol-3-phosphate acyltransferase (Agpat1)
4. Transport: PA(14:0/16:0) [Mitochondrial Outer Membrane] => PA(14:0/16:0) [Mitochondrial Inner Membrane]
5. Cytidine triphosphate + PA(14:0/16:0) => CDP-DG(14:0/16:0) + Pyrophosphate; catalysed by Phosphatidate cytidylyltransferase (CdsA-RA); EC 2.7.7.41
6. CDP-DG(14:0/16:0) + Glycerol 3-phosphate => PGP(14:0/16:0) + Cytidine monophosphate; catalysed by CDP-diacylglycerol--glycerol-3-phosphate 3-phosphatidyltransferase (PL D); EC 2.7.8.5
7. PGP(14:0/16:0) + Water => PG(14:0/16:0) + Phosphate; catalysed by Phosphatidylglycerophosphatase and protein-tyrosine phosphatase 1 (PTPMT1)
8. CDP-DG(16:0/22:1(13Z)) + PG(14:0/16:0) => Cytidine monophosphate + CL(14:0/16:0/16:0/22:1(13Z)); catalysed by Probable cardiolipin synthase (CMP-forming) (CLS)

Linked pathways
Glycolysis via Dihydroxyacetone phosphate

Proteins
Phosphatidate cytidylyltransferase (CdsA-RA, B6IDT4); BcDNA.GH07066 (mino, Q9Y137); 1-acyl-sn-glycerol-3-phosphate acyltransferase (Agpat1, Q9VYJ4); Glycerol-3-phosphate dehydrogenase [NAD(+)], cytoplasmic (Gpdh, Q9VML0); CDP-diacylglycerol--glycerol-3-phosphate 3-phosphatidyltransferase (PL D, Q9VE36); Phosphatidylglycerophosphatase and protein-tyrosine phosphatase 1 (PTPMT1, Q9VCI6); Probable cardiolipin synthase (CMP-forming) (CLS, Q9VBN4)

Metabolites
CDP-DG(14:0/16:0); CDP-DG(16:0/22:1(13Z)); CL(14:0/16:0/16:0/22:1(13Z)); Coenzyme A; Cytidine monophosphate; Cytidine triphosphate; Dihydroxyacetone phosphate; Glycerol 3-phosphate; Hydrogen Ion; LPA(14:0/0:0); NAD; NADH; PA(14:0/16:0); PG(14:0/16:0); PGP(14:0/16:0); Palmityl-CoA; Phosphate; Pyrophosphate; Tetradecanoyl-CoA; Water

References
PMID 21676256, PMID 22409430